A KEGG organism pathway
Organism: Escherichia coli UMNK88 (ETEC, porcine) (Prokaryotes > Bacteria > Enterobacteria > Escherichia)
Projected from a reference pathway through KEGG orthologs, so not all of it need apply to this organism.

## Reactions
  Cyclohexane-1-carboxylate => trans-4-Hydroxycyclohexanecarboxylate. Cyclohexane-1-carboxylate + 2 Reduced ferredoxin + Oxygen + 2 H+ <=> trans-4-Hydroxycyclohexanecarboxylate + 2 Oxidized ferredoxin + H2O (R13327, EC 1.14.15.40). Catalysed by 3-phenylpropionate/trans-cinnamate dioxygenase ferredoxin reductase component: UMNK88_3195; ferredoxin, 2Fe-2S: fdx (UMNK88_3177).
  2-Hydroxy-2,4-pentadienoate => 4-Hydroxy-2-oxopentanoate. 2-Hydroxy-2,4-pentadienoate + H2O <=> 4-Hydroxy-2-oxopentanoate (R02601, EC 4.2.1.80). Catalysed by 2-keto-4-pentenoate hydratase: UMNK88_400.
  4-Hydroxy-2-oxopentanoate => Acetaldehyde + Pyruvate. Acetaldehyde + Pyruvate <=> 4-Hydroxy-2-oxopentanoate (R00750, EC 4.1.3.39). Catalysed by 4-hydroxy 2-oxovalerate aldolase: mhpE (UMNK88_402).
  Acetaldehyde <=> Acetyl-CoA. Acetaldehyde + CoA + NAD+ <=> Acetyl-CoA + NADH + H+ (R00228, EC 1.2.1.10). Catalysed by acetaldehyde dehydrogenase: UMNK88_401.
  2-Hydroxymuconate <=> gamma-Oxalocrotonate (R03966, EC 5.3.2.6). Catalysed by 4-oxalocrotonate tautomerase: UMNK88_1866.
  3-Oxoadipyl-CoA => Succinyl-CoA + Acetyl-CoA. Succinyl-CoA + Acetyl-CoA <=> CoA + 3-Oxoadipyl-CoA (R00829, EC 2.3.1.16). Catalysed by acetyl-CoA acyltransferase: fadI (UMNK88_2894), fadA (UMNK88_4673).
  3-Hydroxypimeloyl-CoA => 3-Oxopimeloyl-CoA. 3-Hydroxypimeloyl-CoA + NAD+ <=> 3-Oxopimeloyl-CoA + NADH + H+ (R05305, EC 1.1.1.35). Catalysed by 3-hydroxyacyl-CoA dehydrogenase / enoyl-CoA hydratase / 3-hydroxybutyryl-CoA epimerase: fadJ (UMNK88_2893); 3-hydroxyacyl-CoA dehydrogenase / enoyl-CoA hydratase / 3-hydroxybutyryl-CoA epimerase / enoyl-CoA isomerase: fadB (UMNK88_4674).
  3-Oxopimeloyl-CoA => Glutaryl-CoA. 3-Oxopimeloyl-CoA + CoA <=> Glutaryl-CoA + Acetyl-CoA (R05586, EC 2.3.1.16). Catalysed by acetyl-CoA acyltransferase: fadI, fadA.
  Crotonoyl-CoA => (S)-3-Hydroxybutanoyl-CoA. (S)-3-Hydroxybutanoyl-CoA <=> Crotonoyl-CoA + H2O (R03026, EC 4.2.1.17). Catalysed by enoyl-CoA hydratase: UMNK88_1800; 3-hydroxyacyl-CoA dehydrogenase / enoyl-CoA hydratase / 3-hydroxybutyryl-CoA epimerase: fadJ; 3-hydroxyacyl-CoA dehydrogenase / enoyl-CoA hydratase / 3-hydroxybutyryl-CoA epimerase / enoyl-CoA isomerase: fadB.
  (S)-3-Hydroxybutanoyl-CoA => Acetoacetyl-CoA. (S)-3-Hydroxybutanoyl-CoA + NADP+ <=> Acetoacetyl-CoA + NADPH + H+ (R01976, EC 1.1.1.157). Catalysed by 3-hydroxybutyryl-CoA dehydrogenase: paaC (UMNK88_1802).
  Acetoacetyl-CoA => Acetyl-CoA. 2 Acetyl-CoA <=> CoA + Acetoacetyl-CoA (R00238, EC 2.3.1.16, 2.3.1.9). Catalysed by acetyl-CoA C-acetyltransferase: UMNK88_2773, UMNK88_3529; acetyl-CoA acyltransferase: fadI, fadA.

## Compounds on the reference map, across all species
Pyruvate; Acetyl-CoA; Oxaloacetate; Acetaldehyde; Catechol; Succinyl-CoA; Phenol; 4-Hydroxybenzoate; Benzoate; 2,3-Dihydroxybenzoate; 3,4-Dihydroxybenzoate; Acetoacetyl-CoA; Benzoyl-CoA; Glutaryl-CoA; Hydroquinone; 3-Hydroxybenzoate; 2-Hydroxy-2,4-pentadienoate; 2,5-Dihydroxybenzoate; 2-Hydroxymuconate semialdehyde; 3-Oxoadipate; Crotonoyl-CoA; Pimeloyl-CoA; (S)-3-Hydroxybutanoyl-CoA; 3-Carboxy-cis,cis-muconate; 2-Carboxy-2,5-dihydro-5-oxofuran-2-acetate; Benzene; Resorcinol; 2-Maleylacetate; 3-Oxoadipyl-CoA; Glutaconyl-1-CoA; cis,cis-Muconate; 2-Hydroxymuconate; 4-Methoxybenzoate; Benzene-1,2,4-triol; 4-Hydroxybenzoyl-CoA; gamma-Oxalocrotonate; 2-Oxo-2,3-dihydrofuran-5-acetate; 4-Hydroxy-2-oxopentanoate; 2-Pyrone-4,6-dicarboxylate; 3-Hydroxy-cis,cis-muconate; 4-Oxocyclohexanecarboxylate; cis-1,2-Dihydrobenzene-1,2-diol; 4-Carboxy-4-hydroxy-2-oxoadipate; (1E,3E)-4-Hydroxybuta-1,3-diene-1,2,4-tricarboxylate; trans-4-Hydroxycyclohexanecarboxylate; (1E)-4-Oxobut-1-ene-1,2,4-tricarboxylate; 3-Carboxy-2-hydroxymuconate semialdehyde; 4-Carboxy-2-hydroxymuconate semialdehyde; 3-Carboxy-2,5-dihydro-5-oxofuran-2-acetate; 2-Hydroxy-2-hydropyrone-4,6-dicarboxylate; Parapyruvate; 4-Methylene-2-oxoglutarate; (1R,6S)-1,6-Dihydroxycyclohexa-2,4-diene-1-carboxylate; Cyclohexa-1,5-diene-1-carbonyl-CoA; 2-Aminobenzenesulfonate; 3-Sulfocatechol; 3-Hydroxypimeloyl-CoA; 3-Oxopimeloyl-CoA; 6-Carboxyhex-2-enoyl-CoA; 6-Hydroxycyclohex-1-ene-1-carbonyl-CoA; Cyclohexa-2,5-diene-1-carbonyl-CoA; Cyclohexa-1,4-diene-1-carbonyl-CoA; Cyclohex-1-ene-1-carbonyl-CoA; 2-Hydroxycyclohexane-1-carbonyl-CoA; 2-Oxocyclohexane-1-carbonyl-CoA; 6-Oxocyclohex-1-ene-1-carbonyl-CoA; Cyclohexane-1-carboxylate; Cyclohexane-1-carbonyl-CoA; 5-Carboxy-2-pentenoyl-CoA; (S)-5-Oxo-2,5-dihydrofuran-2-acetate; 3,4-Didehydroadipyl-CoA; 3,4-Didehydroadipyl-CoA semialdehyde; 2,3-Epoxy-2,3-dihydrobenzoyl-CoA; 2,6-Dihydroxybenzoate; cis-4-Hydroxycyclohexane-1-carboxylate; 4-Oxocyclohex-2-ene-1-carboxylate; 4-Oxocyclohex-2,5-dienecarboxylate

This pathway is Benzoate degradation - Escherichia coli UMNK88 (ETEC, porcine).
KEGG pathway eun00362
Class: Metabolism > Xenobiotics biodegradation and metabolism

## Related pathways
  Glycolysis / Gluconeogenesis; Citrate cycle (TCA cycle); Tyrosine metabolism; Phenylalanine metabolism; Chlorocyclohexane and chlorobenzene degradation; Aminobenzoate degradation; Folate biosynthesis
